One subsystem of KBase model GCF_001618885.1, a genome-scale metabolic model of Staphylococcus condimenti: 11 reactions and 9 genes.
The model file names no subsystems; reactions are grouped by the subsystem or pathway that their identifiers have in BiGG, VMH, KEGG or MetaCyc, so a group may be only a fragment of its pathway.

- NAD + L-Malate <-> NADH + Oxaloacetate + H+ in the cytosol. (S)-malate:NAD+ oxidoreductase (EC 1.1.1.299, 1.1.1.37), encoded by A4G25_RS05995.
- H2O + Acetyl-CoA + Oxaloacetate -> CoA + H+ + Citrate in the cytosol. acetyl-CoA:oxaloacetate C-acetyltransferase (thioester-hydrolysing) (EC 2.3.3.1, 2.3.3.16, 2.3.3.3), encoded by A4G25_RS01000.
- Citrate <-> H2O + cis-Aconitate in the cytosol. citrate hydro-lyase (cis-aconitate-forming) (EC 4.2.1.3, 4.2.1.4), encoded by A4G25_RS02515.
- Isocitrate <-> H2O + cis-Aconitate in the cytosol. isocitrate hydro-lyase (cis-aconitate-forming) (EC 4.2.1.3), encoded by A4G25_RS02515.
- ATP + CoA + Succinate <-> ADP + Phosphate + Succinyl-CoA in the cytosol. Succinate:CoA ligase (ADP-forming) (EC 6.2.1.5), encoded by A4G25_RS03010 and A4G25_RS03015.
- Succinyl-CoA + Dihydrolipoamide <-> CoA + S-Succinyldihydrolipoamide in the cytosol. succinyl-CoA:enzyme N6-(dihydrolipoyl)lysine S-succinyltransferase (EC 2.3.1.61), encoded by A4G25_RS02195.
- Lipoamide + 3-Carboxy-1-hydroxypropyl-ThPP <-> TPP + S-Succinyldihydrolipoamide in the cytosol. 3-Carboxy-1-hydroxypropyl-ThPP:lipoamde (EC 1.2.4.2), encoded by A4G25_RS02190.
- 2-Oxoglutarate + TPP + H+ -> CO2 + 3-Carboxy-1-hydroxypropyl-ThPP in the cytosol. 2-Oxoglutarate:Thiamin diphosphate 2-oxidoreductase(decarboxylating (EC 1.2.4.2), encoded by A4G25_RS02190.
- L-Malate <-> H2O + Fumarate in the cytosol. (S)-malate hydro-lyase (fumarate-forming) (EC 4.2.1.2), encoded by A4G25_RS00355.
- NADP + Isocitrate <-> NADPH + H+ + Oxalosuccinate in the cytosol. Isocitrate:NADP+ oxidoreductase (decarboxylating) (EC 1.1.1.42), encoded by A4G25_RS01005.
- H+ + Oxalosuccinate -> CO2 + 2-Oxoglutarate in the cytosol. oxalosuccinate carboxy-lyase (2-oxoglutarate-forming) (EC 1.1.1.42, 4.1.1.-), encoded by A4G25_RS01005.

Subsystem: Citrate cycle (TCA cycle)